One subsystem of iNJ661 (opencobra/m_model_collection), a genome-scale metabolic model of Mycobacterium tuberculosis H37Rv: 22 reactions and 23 genes.
The model file names no subsystems; reactions are grouped by the subsystem or pathway that their identifiers have in BiGG, VMH, KEGG or MetaCyc, so a group may be only a fragment of its pathway.

reaction | equation | compartment | EC | gene rule | PMID
adenylosuccinate lyase | (S)-2-[5-Amino-1-(5-phospho-D-ribosyl)imidazole-4-carboxamido]succinate <-> Fumarate + 5-Amino-1-(5-Phospho-D-ribosyl)imidazole-4-carboxamide | cytosol | 4.3.2.2 | (purB or purB) or (purB or purB) | -
phosphoribosylaminoimidazolecarboxamide formyltransferase | 5-Amino-1-(5-Phospho-D-ribosyl)imidazole-4-carboxamide + 10-Formyltetrahydrofolate <-> 5-Formamido-1-(5-phospho-D-ribosyl)imidazole-4-carboxamide + 5,6,7,8-Tetrahydrofolate | cytosol | 2.1.2.3 | purH | -
IMP cyclohydrolase | H2O + IMP <-> 5-Formamido-1-(5-phospho-D-ribosyl)imidazole-4-carboxamide | cytosol | 2.1.2.3, 3.5.4.10 | purH | -
phosphoribosylglycinamide formyltransferase | N1-(5-Phospho-D-ribosyl)glycinamide + 10-Formyltetrahydrofolate <-> H+ + N2-Formyl-N1-(5-phospho-D-ribosyl)glycinamide + 5,6,7,8-Tetrahydrofolate | cytosol | 2.1.2.2 | purT or purN | -
phosphoribosylformylglycinamidine synthase | H2O + ATP + N2-Formyl-N1-(5-phospho-D-ribosyl)glycinamide + L-Glutamine -> L-Glutamate + 2-(Formamido)-N1-(5-phospho-D-ribosyl)acetamidine + H+ + ADP + Phosphate | cytosol | 6.3.5.3 | purQ and purL | -
phosphoribosylaminoimidazole synthase | 2-(Formamido)-N1-(5-phospho-D-ribosyl)acetamidine + ATP -> Phosphate + 2 H+ + ADP + 5-amino-1-(5-phospho-D-ribosyl)imidazole | cytosol | 6.3.3.1 | purM | -
phosphoribosylaminoimidazole carboxylase | ATP + 5-amino-1-(5-phospho-D-ribosyl)imidazole + Bicarbonate -> Phosphate + H+ + ADP + 5-phosphoribosyl-5-carboxyaminoimidazole | cytosol | 6.3.4.18 | - | -
phosphoribosylaminoimidazole carboxylase (mutase rxn) | 5-amino-1-(5-phospho-D-ribosyl)imidazole-4-carboxylate <-> 5-phosphoribosyl-5-carboxyaminoimidazole | cytosol | 5.4.99.18 | - | -
adenylsuccinate lyase | N6-(1,2-Dicarboxyethyl)-AMP <-> Fumarate + AMP | cytosol | 4.3.2.2 | (purB or purB) or (purB or purB) | -
adenylosuccinate synthase | GTP + L-Aspartate + IMP -> N6-(1,2-Dicarboxyethyl)-AMP + Phosphate + 2 H+ + GDP | cytosol | 6.3.4.4 | purA | -
aspartate carbamoyltransferase | Carbamoyl phosphate + L-Aspartate -> Phosphate + H+ + N-Carbamoyl-L-aspartate | cytosol | 2.1.3.2 | pyrB | -
dihydroorotase | H2O + (S)-Dihydroorotate <-> H+ + N-Carbamoyl-L-aspartate | cytosol | 3.5.2.3 | pyrC | -
CTP synthase (glutamine) | H2O + UTP + ATP + L-Glutamine -> L-Glutamate + Phosphate + CTP + 2 H+ + ADP | cytosol | 6.3.4.2 | pyrG | -
dihydoorotic acid dehydrogenase (quinone8) | (S)-Dihydroorotate + Ubiquinone-8 -> Orotate + Ubiquinol-8 | cytosol | - | pyrD | -
orotate phosphoribosyltransferase | Diphosphate + Orotidine 5'-phosphate <-> Orotate + 5-Phospho-alpha-D-ribose 1-diphosphate | cytosol | 2.4.2.10 | pyrE | -
glutamine phosphoribosyldiphosphate amidotransferase | H2O + 5-Phospho-alpha-D-ribose 1-diphosphate + L-Glutamine -> L-Glutamate + Diphosphate + 5-Phospho-beta-D-ribosylamine | cytosol | 2.4.2.14 | hisH or purF | -
phosphoribosylglycinamide synthase | ATP + 5-Phospho-beta-D-ribosylamine + Glycine <-> H+ + N1-(5-Phospho-D-ribosyl)glycinamide + ADP + Phosphate | cytosol | 6.3.4.13 | purD | -
dihydroorotic acid (menaquinone-8) | Menaquinone 8 + (S)-Dihydroorotate -> Menaquinol 8 + Orotate | cytosol | - | pyrD | -
IMP dehydrogenase | H2O + Nicotinamide adenine dinucleotide + IMP -> Xanthosine 5'-phosphate + H+ + Nicotinamide adenine dinucleotide - reduced | cytosol | 1.1.1.205 | guaB3 and guaB1 and guaB2 | -
GMP synthase | H2O + Xanthosine 5'-phosphate + ATP + L-Glutamine -> Diphosphate + GMP + L-Glutamate + 2 H+ + AMP | cytosol | 6.3.5.2 | guaA | -
orotidine-5'-phosphate decarboxylase | H+ + Orotidine 5'-phosphate -> CO2 + UMP | cytosol | 4.1.1.23 | pyrF | -
yUMP synthetase | alpha-D-Ribose 5-phosphate + Uracil <-> H2O + Pseudouridine 5'-phosphate | cytosol | - | truA and truB | -

Subsystem: Purine and Pyrimidine Biosynthesis